modelseedpy_model_04 (C-CoMP-STC/GEM-mit1002): Glycine, serine and threonine metabolism
Organism: an organism or community that the file does not name
25 reactions and 33 genes.
The model file names no subsystems; reactions are grouped by the subsystem or pathway that their identifiers have in BiGG, VMH, KEGG or MetaCyc, so a group may be only a fragment of its pathway.

reaction | equation | compartment | EC | gene rule | PMID
rxn00337_c0: ATP:L-aspartate 4-phosphotransferase | ATP + L-Aspartate <-> ADP + 4-Phospho-L-aspartate | cytosol | 2.7.2.4 | 2982 or 756 | -
rxn01643_c0: L-Aspartate-4-semialdehyde:NADP+ oxidoreductase (phosphorylating) | NADPH + H+ + 4-Phospho-L-aspartate -> NADP + Phosphate + L-Aspartate4-semialdehyde | cytosol | 1.2.1.11 | 2446 or 1308 | -
rxn01301_c0: L-Homoserine:NAD+ oxidoreductase | NAD + L-Homoserine <-> NADH + H+ + L-Aspartate4-semialdehyde | cytosol | 1.1.1.3 | 2982 | -
rxn01302_c0: L-Homoserine:NADP+ oxidoreductase | NADP + L-Homoserine <-> NADPH + H+ + L-Aspartate4-semialdehyde | cytosol | 1.1.1.3 | 2982 | -
rxn01833_c0: Aminoacetone:oxygen oxidoreductase(deaminating)(flavin-containing) | H2O + O2 + Aminoacetone -> NH3 + H2O2 + 2-Oxopropanal | cytosol | 1.4.3.21, 1.4.3.4 | 2596 | -
rxn01300_c0: ATP:L-homoserine O-phosphotransferase | ATP + L-Homoserine -> ADP + H+ + O-Phospho-L-homoserine | cytosol | 2.7.1.39 | 2981 | -
rxn01069_c0: O-phospho-L-homoserine phosphate-lyase (adding water;L-threonine-forming) | H2O + O-Phospho-L-homoserine -> Phosphate + L-Threonine | cytosol | 4.2.3.1, 4.2.99.2 | 2980 | -
rxn00737_c0: L-threonine ammonia-lyase (2-oxobutanoate-forming) | L-Threonine -> NH3 + 2-Oxobutyrate | cytosol | 4.3.1.19 | 3919 | -
rxn01068_c0: L-Threonine:NAD+ oxidoreductase | NAD + L-Threonine <-> NADH + H+ + L-2-Amino-acetoacetate | cytosol | 1.1.1.103 | 60 | -
rxn00420_c0: O-phospho-L-serine phosphohydrolase | H2O + phosphoserine -> Phosphate + L-Serine | cytosol | 3.1.3.3 | 2618 | -
rxn00165_c0: L-serine ammonia-lyase | L-Serine -> NH3 + Pyruvate | cytosol | 4.2.1.13, 4.3.1.17, 4.3.1.19 | (1927 and 1927) or 3333 or 3919 | -
rxn00422_c0: L-Serine:pyruvate aminotransferase | Pyruvate + L-Serine <-> L-Alanine + Hydroxypyruvate | cytosol | 2.6.1.51 | 1527 or 1940 | -
rxn00692_c0: 5,10-Methylenetetrahydrofolate:glycine hydroxymethyltransferase | H2O + Glycine + 5-10-Methylenetetrahydrofolate <-> L-Serine + Tetrahydrofolate | cytosol | 2.1.2.1 | 2612 or 536 | -
rxn01964_c0: L-serine hydro-lyase [adding 1-C-(indol-3-yl)glycerol 3-phosphate; L-tryptophan and glyceraldehyde-3-phosphate-forming] | L-Serine + Indoleglycerol phosphate -> H2O + L-Tryptophan + Glyceraldehyde3-phosphate | cytosol | 4.2.1.20 | 1373 and 1372 | -
rxn15167_c0: L-serine hydro-lyase (adding homocysteine; L-cystathionine-forming) | L-Serine + Homocysteine <-> H2O + (2R)-2-azaniumyl-4-{[(2R)-2-azaniumyl-2-carboxylatoethyl]sulfanyl}butanoate | cytosol | 4.2.1.22 | - | -
rxn06600_c0: S-aminomethyldihydrolipoylprotein:(6S)-tetrahydrofolate aminomethyltransferase (ammonia-forming) | Tetrahydrofolate + S-Aminomethyldihydrolipoylprotein -> NH3 + 5-10-Methylenetetrahydrofolate + Dihydrolipolprotein | cytosol | 2.1.2.10 | 2871 and 2872 | -
rxn06377_c0: glycine:lipoylprotein oxidoreductase (decarboxylating and acceptor-aminomethylating) | Glycine + H+ + Lipoylprotein -> CO2 + S-Aminomethyldihydrolipoylprotein | cytosol | 1.4.4.2 | 2870 | -
rxn01101_c0: 3-Phospho-D-glycerate:NAD+ 2-oxidoreductase | NAD + 3-Phosphoglycerate <-> NADH + H+ + 3-Phosphonooxypyruvate | cytosol | 1.1.1.95 | 2890 or 3933 or 3054 | -
rxn02914_c0: 3-Phosphoserine:2-oxoglutarate aminotransferase | 2-Oxoglutarate + phosphoserine <-> L-Glutamate + 3-Phosphonooxypyruvate | cytosol | 2.6.1.52 | 2107 | -
rxn00275_c0: Glycine:2-oxoglutarate aminotransferase | 2-Oxoglutarate + Glycine <-> L-Glutamate + Glyoxalate | cytosol | 2.6.1.4, 2.6.1.44 | - | -
rxn10770_c0: choline dehydrogenase | NAD + Choline <-> NADH + H+ + Betaine aldehyde | cytosol | 1.1.1.1 | 2808 or 3149 or 1446 or 616 or 358 or 1394 | -
rxn01867_c0: p-cumic alcohol:NAD+ oxidoreductase | H2O + NAD + Betaine aldehyde -> NADH + 2 H+ + BET | cytosol | 1.2.1.8 | 2807 | -
rxn01868_c0: p-Cumic alcohol:NADP+ oxidoreductase | H2O + NADP + Betaine aldehyde -> NADPH + 2 H+ + BET | cytosol | 1.2.1.8 | 2807 | -
rxn00274_c0: Acetyl-CoA:glycine C-acetyltransferase | Acetyl-CoA + Glycine -> CoA + L-2-Amino-acetoacetate | cytosol | 2.3.1.29 | 59 | -
rxn00269_c0: glycine:oxygen oxidoreductase (deaminating) | H2O + O2 + Glycine -> NH3 + H2O2 + Glyoxalate | cytosol | 1.4.3.19, 1.4.3.2, 1.4.3.3 | - | -

Genes: 2807, 1927, 3333, 3919, 2982, 756, 2612, 536, 2596, 2446, 1308, 1527, 1940, 2981, 2618, 2980, 2870, 2890, 3933, 3054, 2871, 2872, 60, 2808, 3149, 1446, 616, 358, 1394, 1373, 1372, 59, 2107